Nitrotoluene degradation in Haemophilus parainfluenzae ATCC 33392
Subsystem of 888828.3 (emmamglass/ProbioticsAndWomensHealth), a genome-scale metabolic model of Haemophilus parainfluenzae ATCC 33392. It holds 3 reactions and 1 gene.
The model file names no subsystems; reactions are grouped by the subsystem or pathway that their identifiers have in BiGG, VMH, KEGG or MetaCyc, so a group may be only a fragment of its pathway.
The model names genes by KEGG entries, such as mrs:Murru_2698. These are probably homologs, not this organism's own genes.

reaction | equation | compartment | EC | gene rule | PMID
rxn07804 | Trinitrotoluene + 2 NADPH + 2 H+ <=> 4-Hydroxylamino-2,6-dinitrotoluene + H2O + 2 NADP | cytosol | 1.-.-.- | mrs:Murru_2698 | -
rxn07807 | 2 NADH + 2 H+ + Trinitrotoluene <=> H2O + 2 NAD + 4-Hydroxylamino-2,6-dinitrotoluene | cytosol | 1.-.-.- | mrs:Murru_2698 | -
rxn07832 | 2 NADH + 2 H+ + Trinitrotoluene <=> 2-Hydroxylamino-4,6-dinitrotoluene + H2O + 2 NAD | cytosol | 1.-.-.- | mrs:Murru_2698 | -